tetrahydromethanopterin biosynthesis in Nostoc punctiforme
Subsystem of Nostoc-punctiforme (paromita98/RECONSTRUCTION-OF-GENOME-SCALE-METABOLIC-MODEL), a genome-scale metabolic model of Nostoc punctiforme. It holds 4 reactions.

1. chorismate pyruvate-lyase (4-hydroxybenzoate-forming), EC 4.1.3.40
   Chorismate → Pyruvate + 4-Hydroxybenzoate  (cytosol)

2. 2-amino-4-hydroxy-6-(D-erythro-1,2,3-trihydroxypropyl)-7,8-dihydropteridine glycolaldehyde-lyase, EC 4.1.2.25
   Dihydroneopterin → Glycolaldehyde + 6-hydroxymethyl dihydropterin  (cytosol)

3. ATP:2-amino-4-hydroxy-6-hydroxymethyl-7,8-dihydropteridine 6'-pyrophosphotransferase, EC 2.7.6.3
   ATP + 6-hydroxymethyl dihydropterin → H+ + AMP + 2-Amino-4-hydroxy-6-hydroxymethyl-7-8-dihydropteridinediphosphate  (cytosol)

4. 2-amino-4-hydroxy-6-hydroxymethyldihydropteridine diphosphokinase, EC 2.7.6.3
   ATP + 2-amino-6-[1-hydroxyethyl]-7-methyl-7,8-dihydropterin → 2 H+ + AMP + [1-(2-amino-7-methyl-4-oxo-7,8-dihydro-3H-pteridin-6-yl)]ethyl diphosphate  (cytosol)